PWY-8279 in an organism or community that the file does not name
Subsystem of bin_026 (David-Lee86/min-com-choc), a genome-scale metabolic model of an organism or community that the file does not name. It holds 29 reactions and 13 genes.

- an acetoacetyl-[acp] + NADPH + H+ → a (3R)-3-hydroxybutanoyl-[acp] + NADP+ in the cytosol. acetoacetyl-[acyl-carrier protein] reductase, encoded by (bin_026_contig26_2_205_+) or (bin_026_contig371_5278_6024_-) or (bin_026_contig452_3666_4436_+).
- a (3R)-3-hydroxybutanoyl-[acp] → H2O + a (2E)-but-2-enoyl-[acp] in the cytosol. (3R)-3-hydroxybutanoyl-[acyl-carrier-protein] hydratase, encoded by (bin_026_contig375_4640_5077_+) or (bin_026_contig311_9002_9340_-).
- a (2E)-but-2-enoyl-[acp] + NADPH + H+ → a butanoyl-[acp] + NADP+ in the cytosol. crotonyl-[acyl-carrier protein] reductase (NADP), encoded by bin_026_contig307_16525_17313_-.
- a butanoyl-[acp] + a malonyl-[acp] + H+ → a 3-oxohexanoyl-[acp] + CO2 + a soluble [acyl-carrier protein] in the cytosol. 3-oxo-hexanoyl-[acyl-carrier protein] synthase, encoded by (bin_026_contig26_1051_1353_+) or (bin_026_contig26_571_957_+).
- a 3-oxohexanoyl-[acp] + NADPH + H+ → a (3R)-3-hydroxyhexanoyl-[acp] + NADP+ in the cytosol. 3-hydroxyhexanoyl-[acyl-carrier protein] reductase, encoded by (bin_026_contig26_2_205_+) or (bin_026_contig371_5278_6024_-) or (bin_026_contig452_3666_4436_+).
- a (3R)-3-hydroxyhexanoyl-[acp] → a (2E)-hex-2-enoyl-[acp] + H2O in the cytosol. (3R)-3-Hydroxybutanoyl-[acyl-carrier-protein] hydro-lyase, encoded by (bin_026_contig375_4640_5077_+) or (bin_026_contig311_9002_9340_-).
- a (2E)-hex-2-enoyl-[acp] + NADPH + H+ → a hexanoyl-[acp] + NADP+ in the cytosol. trans hex-2-enoyl-[acp] reductase, encoded by bin_026_contig307_16525_17313_-.
- a hexanoyl-[acp] + a malonyl-[acp] + H+ → a 3-oxooctanoyl-[acp] + CO2 + a soluble [acyl-carrier protein] in the cytosol. 3-oxo-octanoyl-[acyl-carrier protein] synthase, encoded by (bin_026_contig26_1051_1353_+) or (bin_026_contig26_571_957_+).
- a 3-oxooctanoyl-[acp] + NADPH + H+ → a (3R)-3-hydroxyoctanoyl-[acp] + NADP+ in the cytosol. 3-oxo-octanoyl-[acyl-carrier protein] reductase, encoded by (bin_026_contig26_2_205_+) or (bin_026_contig371_5278_6024_-) or (bin_026_contig452_3666_4436_+).
- a (3R)-3-hydroxyoctanoyl-[acp] → a (2E)-oct-2-enoyl-[acp] + H2O in the cytosol. (3R)-3-hydroxyoctanoyl-[acyl-carrier protein] hydro-lyase (oct-2-enoyl-[acyl-carrier protein]-forming), encoded by (bin_026_contig375_4640_5077_+) or (bin_026_contig311_9002_9340_-).
- a (2E)-oct-2-enoyl-[acp] + NADPH + H+ → an octanoyl-[acp] + NADP+ in the cytosol. trans oct-2-enoyl-[acyl-carrier protein] reductase, encoded by bin_026_contig307_16525_17313_-.
- an octanoyl-[acp] + a malonyl-[acp] + H+ → a 3-oxodecanoyl-[acp] + CO2 + a soluble [acyl-carrier protein] in the cytosol. 3-oxo-decanoyl-[acyl-carrier protein] synthase, encoded by (bin_026_contig26_1051_1353_+) or (bin_026_contig26_571_957_+).
- a 3-oxodecanoyl-[acp] + NADPH + H+ → a (3R)-3-hydroxydecanoyl-[acp] + NADP+ in the cytosol. 3-oxo-decanoyl-[acyl-carrier protein] reductase, encoded by (bin_026_contig26_2_205_+) or (bin_026_contig371_5278_6024_-) or (bin_026_contig452_3666_4436_+).
- a (3R)-3-hydroxydecanoyl-[acp] → a (2E)-dec-2-enoyl-[acp] + H2O in the cytosol. (3R)-3-hydroxydecanoyl-[acyl-carrier protein] hydro-lyase, encoded by (bin_026_contig375_4640_5077_+) or (bin_026_contig311_9002_9340_-).
- a (2E)-dec-2-enoyl-[acp] + NADPH + H+ → a decanoyl-[acp] + NADP+ in the cytosol. trans-Δ2-decenoyl-[acp]reductase, encoded by bin_026_contig307_16525_17313_-.
- a decanoyl-[acp] + a malonyl-[acp] + H+ → a 3-oxododecanoyl-[acp] + CO2 + a soluble [acyl-carrier protein] in the cytosol. 3-oxo-dodecanoyl-[acyl-carrier protein] synthase, encoded by (bin_026_contig26_1051_1353_+) or (bin_026_contig26_571_957_+).
- a 3-oxododecanoyl-[acp] + NADPH + H+ → a (3R)-3-hydroxydodecanoyl-[acp] + NADP+ in the cytosol. 3-oxo-dodecanoyl-[acyl-carrier protein] reductase, encoded by (bin_026_contig26_2_205_+) or (bin_026_contig371_5278_6024_-) or (bin_026_contig452_3666_4436_+).
- a (3R)-3-hydroxydodecanoyl-[acp] → a (2E)-dodec-2-enoyl-[acp] + H2O in the cytosol. (3R)-3-Hydroxybutanoyl-[acyl-carrier-protein] hydro-lyase, encoded by (bin_026_contig375_4640_5077_+) or (bin_026_contig311_9002_9340_-).
- a (2E)-dodec-2-enoyl-[acp] + NADPH + H+ → a dodecanoyl-[acp] + NADP+ in the cytosol. trans dodec-2-enoyl-[acyl-carrier protein] reductase, encoded by bin_026_contig307_16525_17313_-.
- a dodecanoyl-[acp] + a malonyl-[acp] + H+ → a 3-oxotetradecanoyl-[acp] + CO2 + a soluble [acyl-carrier protein] in the cytosol. dodecanoyl-[acyl-carrier-protein]:malonyl-[acyl-carrier-protein], encoded by (bin_026_contig26_1051_1353_+) or (bin_026_contig26_571_957_+).
- a 3-oxotetradecanoyl-[acp] + NADPH + H+ → a (3R)-3-hydroxytetradecanoyl-[acp] + NADP+ in the cytosol. 3-oxo-meristoyl-[acyl-carrier protein] reductase, encoded by (bin_026_contig26_2_205_+) or (bin_026_contig371_5278_6024_-) or (bin_026_contig452_3666_4436_+).
- a (3R)-3-hydroxytetradecanoyl-[acp] → a (2E)-tetradec-2-enoyl-[acp] + H2O in the cytosol. (3R)-3-Hydroxypalmitoyl-[acyl-carrier-protein] hydro-lyase, encoded by (bin_026_contig375_4640_5077_+) or (bin_026_contig311_9002_9340_-).
- a (2E)-tetradec-2-enoyl-[acp] + NADPH + H+ → a myristoyl-[acp] + NADP+ in the cytosol. trans tetradec-2-enoyl-[acyl-carrier-protein] reductase, encoded by bin_026_contig307_16525_17313_-.
- a myristoyl-[acp] + a malonyl-[acp] + H+ → a 3-oxohexadecanoyl-[acp] + CO2 + a soluble [acyl-carrier protein] in the cytosol. 3-oxo-palmitoyl-[acyl-carrier protein] synthase, encoded by (bin_026_contig26_1051_1353_+) or (bin_026_contig26_571_957_+).
- a 3-oxohexadecanoyl-[acp] + NADPH + H+ → a (3R)-3-hydroxyhexadecanoyl-[acp] + NADP+ in the cytosol. 3-oxo-palmitoyl-[acyl-carrier protein] reductase, encoded by (bin_026_contig26_2_205_+) or (bin_026_contig371_5278_6024_-) or (bin_026_contig452_3666_4436_+).
- a (3R)-3-hydroxyhexadecanoyl-[acp] → H2O + a (2E)-hexadec-2-enoyl-[acp] in the cytosol. (3R)-3-hydroxypalmitoyl-[acyl-carrier protein] hydro-lyase (hexadec-2-enoyl-[acyl-carrier protein]-forming), encoded by (bin_026_contig375_4640_5077_+) or (bin_026_contig311_9002_9340_-).
- a (2E)-hexadec-2-enoyl-[acp] + NADPH + H+ → a palmitoyl-[acp] + NADP+ in the cytosol. trans hexadecenoyl-[acp] reductase (NADPH, B-specific), encoded by bin_026_contig307_16525_17313_-.
- a palmitoyl-[acp] + H2O → palmitate + a soluble [acyl-carrier protein] + H+ in the cytosol. fatty-acyl-ACP hydrolase, no gene assigned.
- palmitate + CoA + ATP → palmitoyl-CoA + diphosphate + AMP in the cytosol. Palmitate:CoA ligase (AMP-forming), encoded by (bin_026_contig326_9424_9654_+) or (bin_026_contig326_9800_10126_+) or (bin_026_contig326_10298_10549_+) or (bin_026_contig130_608_2635_+) or (bin_026_contig326_10459_10947_+).

Genes: bin_026_contig26_1051_1353_+, bin_026_contig26_571_957_+, bin_026_contig326_9424_9654_+, bin_026_contig326_9800_10126_+, bin_026_contig326_10298_10549_+, bin_026_contig130_608_2635_+, bin_026_contig326_10459_10947_+, bin_026_contig375_4640_5077_+, bin_026_contig311_9002_9340_-, bin_026_contig307_16525_17313_-, bin_026_contig26_2_205_+, bin_026_contig371_5278_6024_-, bin_026_contig452_3666_4436_+